One subsystem of P3_C2 (Mvgnu/glyclact), a genome-scale metabolic model of an organism or community that the file does not name: 6 reactions and 4 genes.
The model file names no subsystems; reactions are grouped by the subsystem or pathway that their identifiers have in BiGG, VMH, KEGG or MetaCyc, so a group may be only a fragment of its pathway.

1. Alpha-D-Glucose 1-epimerase
   D-Glucose <=> Beta-D-Glucose  (cytosol)

2. ATP D-glucose 6-phosphotransferase
   ATP + Beta-D-Glucose => ADP + Beta D glucose 6 phosphate + H+  (cytosol)
   Genes: JDLLKACB_00810

3. Aldose 1-epimerase, EC 5.1.3.3
   Alpha D-glucose <=> D-Glucose  (cytosol)
   Genes: JDLLKACB_03202

4. Hexokinase (D-glucose:ATP)
   ATP + D-Glucose => ADP + D-Glucose 6-phosphate + H+  (cytosol)
   Genes: JDLLKACB_00810

5. Hexokinase (D-fructose:ATP)
   ATP + D-Fructose => ADP + D-Fructose 6-phosphate + H+  (cytosol)
   Genes: JDLLKACB_00095

6. Tagatose-6-phosphate kinase
   ATP + D-Tagatose 6-phosphate => ADP + D-Tagatose 1,6-biphosphate + H+  (cytosol)
   Genes: JDLLKACB_02927

Subsystem: Carbohydrate Metabolism